Pathway: Peptidoglycan biosynthesis - Escherichia coli O157:H7 TW14359 (EHEC)
KEGG pathway etw00550
Organism: Escherichia coli O157:H7 TW14359 (EHEC) (Prokaryotes > Bacteria > Enterobacteria > Escherichia)
Derived from the reference map by orthology, which does not show that the pathway is active here.
Class: Metabolism > Glycan biosynthesis and metabolism

Peptidoglycan is a macromolecule made of long aminosugar strands cross-linked by short peptides. It forms the cell wall in bacteria surrounding the cytoplasmic membrane. The glycan strands are typically comprised of repeating N-acetylglucosamine (GlcNAc) and N-acetylmuramic acid (MurNAc) disaccharides. Each MurNAc is linked to a peptide of three to five amino acid residues. Disaccharide subunits are first assembled on the cytoplasmic side of the bacterial membrane on a polyisoprenoid anchor (lipid I and II). Polymerization of disaccharide subunits by transglycosylases and cross-linking of glycan strands by transpeptidases occur on the other side of the membrane. Bacterial cell wall biosynthesis inhibitors form a major class of antibiotics.

Reactions:
  UDP-N-acetyl-alpha-D-glucosamine => UDP-N-acetyl-3-(1-carboxyvinyl)-D-glucosamine. Phosphoenolpyruvate + UDP-N-acetyl-alpha-D-glucosamine <=> UDP-N-acetyl-3-(1-carboxyvinyl)-D-glucosamine + Orthophosphate (R00660, EC 2.5.1.7). Catalysed by UDP-N-acetylglucosamine 1-carboxyvinyltransferase: murA (ECSP_4164).
  UDP-N-acetyl-3-(1-carboxyvinyl)-D-glucosamine => UDP-N-acetylmuramate. UDP-N-acetylmuramate + NAD+ <=> UDP-N-acetyl-3-(1-carboxyvinyl)-D-glucosamine + NADH + H+ (R03191, EC 1.3.1.98). Catalysed by UDP-N-acetylmuramate dehydrogenase: murB (ECSP_5043).
  UDP-N-acetylmuramate => UDP-N-acetylmuramoyl-L-alanine. ATP + UDP-N-acetylmuramate + L-Alanine <=> ADP + Orthophosphate + UDP-N-acetylmuramoyl-L-alanine (R03193, EC 6.3.2.8). Catalysed by UDP-N-acetylmuramate--alanine ligase: murC (ECSP_0094).
  UDP-N-acetylmuramoyl-L-alanine => UDP-N-acetylmuramoyl-L-alanyl-D-glutamate. ATP + UDP-N-acetylmuramoyl-L-alanine + D-Glutamate <=> ADP + Orthophosphate + UDP-N-acetylmuramoyl-L-alanyl-D-glutamate (R02783, EC 6.3.2.9). Catalysed by UDP-N-acetylmuramoylalanine--D-glutamate ligase: murD (ECSP_0091).
  UDP-N-acetylmuramoyl-L-alanyl-gamma-D-glutamyl-L-lysine + D-Alanyl-D-alanine => UDPMurNAc(oyl-L-Ala-D-gamma-Glu-L-Lys-D-Ala-D-Ala). ATP + UDP-N-acetylmuramoyl-L-alanyl-gamma-D-glutamyl-L-lysine + D-Alanyl-D-alanine <=> ADP + Orthophosphate + UDPMurNAc(oyl-L-Ala-D-gamma-Glu-L-Lys-D-Ala-D-Ala) (R04573, EC 6.3.2.10). Catalysed by UDP-N-acetylmuramoyl-tripeptide--D-alanyl-D-alanine ligase: murF (ECSP_0089).
  UDPMurNAc(oyl-L-Ala-D-gamma-Glu-L-Lys-D-Ala-D-Ala) + di-trans,poly-cis-Undecaprenyl phosphate => MurAc(oyl-L-Ala-D-gamma-Glu-L-Lys-D-Ala-D-Ala)-diphospho-undecaprenol. UDPMurNAc(oyl-L-Ala-D-gamma-Glu-L-Lys-D-Ala-D-Ala) + di-trans,poly-cis-Undecaprenyl phosphate <=> UMP + MurAc(oyl-L-Ala-D-gamma-Glu-L-Lys-D-Ala-D-Ala)-diphospho-undecaprenol (R05629, EC 2.7.8.13). Catalysed by phospho-N-acetylmuramoyl-pentapeptide-transferase: mraY (ECSP_0090).
  MurAc(oyl-L-Ala-D-gamma-Glu-L-Lys-D-Ala-D-Ala)-diphospho-undecaprenol => Undecaprenyl-diphospho-N-acetylmuramoyl-(N-acetylglucosamine)-L-alanyl-gamma-D-glutamyl-L-lysyl-D-alanyl-D-alanine. MurAc(oyl-L-Ala-D-gamma-Glu-L-Lys-D-Ala-D-Ala)-diphospho-undecaprenol + UDP-N-acetyl-alpha-D-glucosamine <=> Undecaprenyl-diphospho-N-acetylmuramoyl-(N-acetylglucosamine)-L-alanyl-gamma-D-glutamyl-L-lysyl-D-alanyl-D-alanine + UDP (R05662, EC 2.4.1.227). Catalysed by UDP-N-acetylglucosamine--N-acetylmuramyl-(pentapeptide) pyrophosphoryl-undecaprenol N-acetylglucosamine transferase: murG (ECSP_0093).
  UDP-N-acetylmuramoyl-L-alanyl-D-glutamate => UDP-N-acetylmuramoyl-L-alanyl-gamma-D-glutamyl-meso-2,6-diaminopimelate. ATP + UDP-N-acetylmuramoyl-L-alanyl-D-glutamate + meso-2,6-Diaminoheptanedioate <=> ADP + Orthophosphate + UDP-N-acetylmuramoyl-L-alanyl-gamma-D-glutamyl-meso-2,6-diaminopimelate (R02788, EC 6.3.2.13). Catalysed by UDP-N-acetylmuramoyl-L-alanyl-D-glutamate--2,6-diaminopimelate ligase: murE (ECSP_0088).
  UDP-N-acetylmuramoyl-L-alanyl-gamma-D-glutamyl-meso-2,6-diaminopimelate + D-Alanyl-D-alanine => UDP-N-acetylmuramoyl-L-alanyl-D-glutamyl-6-carboxy-L-lysyl-D-alanyl-D-alanine. ATP + UDP-N-acetylmuramoyl-L-alanyl-gamma-D-glutamyl-meso-2,6-diaminopimelate + D-Alanyl-D-alanine <=> ADP + Orthophosphate + UDP-N-acetylmuramoyl-L-alanyl-D-glutamyl-6-carboxy-L-lysyl-D-alanyl-D-alanine (R04617, EC 6.3.2.10). Catalysed by UDP-N-acetylmuramoyl-tripeptide--D-alanyl-D-alanine ligase: murF.
  UDP-N-acetylmuramoyl-L-alanyl-D-glutamyl-6-carboxy-L-lysyl-D-alanyl-D-alanine + di-trans,poly-cis-Undecaprenyl phosphate => Undecaprenyl-diphospho-N-acetylmuramoyl-L-alanyl-D-glutamyl-meso-2,6-diaminopimeloyl-D-alanyl-D-alanine. UDP-N-acetylmuramoyl-L-alanyl-D-glutamyl-6-carboxy-L-lysyl-D-alanyl-D-alanine + di-trans,poly-cis-Undecaprenyl phosphate <=> UMP + Undecaprenyl-diphospho-N-acetylmuramoyl-L-alanyl-D-glutamyl-meso-2,6-diaminopimeloyl-D-alanyl-D-alanine (R05630, EC 2.7.8.13). Catalysed by phospho-N-acetylmuramoyl-pentapeptide-transferase: mraY.
  Undecaprenyl-diphospho-N-acetylmuramoyl-L-alanyl-D-glutamyl-meso-2,6-diaminopimeloyl-D-alanyl-D-alanine => Undecaprenyl-diphospho-N-acetylmuramoyl-(N-acetylglucosamine)-L-alanyl-D-glutamyl-meso-2,6-diaminopimeloyl-D-alanyl-D-alanine. Undecaprenyl-diphospho-N-acetylmuramoyl-L-alanyl-D-glutamyl-meso-2,6-diaminopimeloyl-D-alanyl-D-alanine + UDP-N-acetyl-alpha-D-glucosamine <=> Undecaprenyl-diphospho-N-acetylmuramoyl-(N-acetylglucosamine)-L-alanyl-D-glutamyl-meso-2,6-diaminopimeloyl-D-alanyl-D-alanine + UDP (R05032, EC 2.4.1.227). Catalysed by UDP-N-acetylglucosamine--N-acetylmuramyl-(pentapeptide) pyrophosphoryl-undecaprenol N-acetylglucosamine transferase: murG.
  UDP-N-acetyl-3-(1-carboxyvinyl)-D-glucosamine => UDP-N-acetylmuramate. UDP-N-acetylmuramate + NADP+ <=> UDP-N-acetyl-3-(1-carboxyvinyl)-D-glucosamine + NADPH + H+ (R03192, EC 1.3.1.98). Catalysed by UDP-N-acetylmuramate dehydrogenase: murB.
  D-Alanine <=> D-Alanyl-D-alanine. ATP + 2 D-Alanine <=> ADP + Orthophosphate + D-Alanyl-D-alanine (R01150, EC 6.3.2.4). Catalysed by D-alanine-D-alanine ligase: ddlB (ECSP_0095), ddlA (ECSP_0441).
  trans,trans-Farnesyl diphosphate => di-trans,poly-cis-Undecaprenyl diphosphate. trans,trans-Farnesyl diphosphate + 8 Isopentenyl diphosphate <=> di-trans,poly-cis-Undecaprenyl diphosphate + 8 Diphosphate (R06447, EC 2.5.1.31). Catalysed by undecaprenyl diphosphate synthase: ispU (ECSP_0173).
  di-trans,poly-cis-Undecaprenyl diphosphate => di-trans,poly-cis-Undecaprenyl phosphate. di-trans,poly-cis-Undecaprenyl diphosphate + H2O <=> di-trans,poly-cis-Undecaprenyl phosphate + Orthophosphate (R05627, EC 3.6.1.27). Catalysed by undecaprenyl-diphosphatase: bacA (ECSP_4030); undecaprenyl-diphosphatase: ybjG (ECSP_0941).

Other genes on the map:
  mtgA (ECSP_4183): biosynthetic peptidoglycan transglycosylase [K03814; EC 2.4.99.28]
  mrcA (ECSP_4345): fused penicillin-binding protein 1a: murein transglycosylase, murein transpeptidase [K05366; EC 2.4.99.28, 3.4.16.4]
  mrcB (ECSP_0150): bifunctional glycosyl transferase/transpeptidase [K05365; EC 2.4.99.28, 3.4.16.4]
  pbpC (ECSP_3463): fused transglycosylase, transpeptidase [K05367; EC 2.4.99.28]
  ftsW (ECSP_0092): cell division membrane protein [K03588; EC 2.4.99.28]
  mrdB (ECSP_0687): cell wall shape-determining protein [K05837; EC 2.4.99.28]
  mrdA (ECSP_0688): transpeptidase involved in peptidoglycan synthesis (penicillin-binding protein 2) [K05515; EC 3.4.16.4]
  ftsI (ECSP_0087): transpeptidase involved in septal peptidoglycan synthesis (penicillin-binding protein 3) [K03587; EC 3.4.16.4]
  dacA (ECSP_0685): D-alanyl-D-alanine carboxypeptidase (penicillin-binding protein 5) [K07258; EC 3.4.16.4]
  dacC (ECSP_0939): D-alanyl-D-alanine carboxypeptidase (penicillin-binding protein 6a) [K07258; EC 3.4.16.4]
  dacD (ECSP_2683): D-alanyl-D-alanine carboxypeptidase (penicillin-binding protein 6b) [K07258; EC 3.4.16.4]
  dacB (ECSP_4157): D-alanyl-D-alanine carboxypeptidase [K07259; EC 3.4.16.4, 3.4.21.-]
  yfeW (ECSP_3377): predicted periplasmic esterase [K21469; EC 3.4.16.4]
